Glyoxylate Metabolism in an organism or community that the file does not name
Subsystem of Model Exported from COBRA Toolbox (francescodc87/Multi-omics-study-of-Planobispora-rosea), a genome-scale metabolic model of an organism or community that the file does not name. It holds 3 reactions and 4 genes.
The model file names no subsystems; reactions are grouped by the subsystem or pathway that their identifiers have in BiGG, VMH, KEGG or MetaCyc, so a group may be only a fragment of its pathway.

1. L-4-hydroxyglutamate semialdehyde dehydrogenase (4HGLSD), EC 1.5.1.12
   L-4-Hydroxyglutamate semialdehyde + H2O + NAD+ => L-erythro-4-Hydroxyglutamate + 2 H+ + NADH  (cytoplasm)
   Genes: COBRAProtein180 or COBRAProtein61

2. glyoxalate carboligase (GLXCL), EC 4.1.1.47
   2 Glyoxylate + H+ => 2-Hydroxy-3-oxopropanoate + CO2  (cytoplasm)
   Genes: COBRAProtein593

3. glycerate kinase (GLYCK), EC 2.7.1.31
   ATP + (R)-Glycerate => 3-Phospho-D-glycerate + ADP + H+  (cytoplasm)
   Genes: COBRAProtein546 or COBRAProtein546